reductive TCA cycle II in Hyphomicrobium nitrativorans
Subsystem of Hyphomicrobium-nitrativorans (paromita98/RECONSTRUCTION-OF-GENOME-SCALE-METABOLIC-MODEL), a genome-scale metabolic model of Hyphomicrobium nitrativorans. It holds 24 reactions and 10 genes.

reaction | equation | compartment | EC | gene rule | PMID
(S)-malate:NAD+ oxidoreductase | NAD + L-Malate <-> H+ + NADH + Oxaloacetate | cytosol | 1.1.1.37 | NC_022997_1_500410_501351 | -
(3S)-citryl-CoA oxaloacetate-lyase (acetyl-CoA-forming) | (3S)-Citryl-CoA <-> H+ + Acetyl-CoA + Oxaloacetate | cytosol | 4.1.3.34 | - | -
pyruvate ferredoxin oxidoreductase | CO2 + H+ + Acetyl-CoA + 2 Reducedferredoxin <-> Pyruvate + CoA + 2 Oxidizedferredoxin | cytosol | 1.2.7.1, 1.2.7.2 | - | -
PDH2 | Pyruvate + 2 H+ + CoA + FMN -> CO2 + Acetyl-CoA + FMNH2 | cytosol | 1.2.7.1, 1.2.7.2 | - | -
2-oxobutanoate:ferredoxin 2-oxidoreductase (CoA-propionylating) | CoA + 2-Oxobutyrate + 2 Oxidizedferredoxin -> CO2 + H+ + Propionyl-CoA + 2 Reducedferredoxin | cytosol | 1.2.7.1, 1.2.7.2 | - | -
2-oxoglutarate synthase | CO2 + H+ + Succinyl-CoA + 2 Reducedferredoxin <-> 2-Oxoglutarate + CoA + 2 Oxidizedferredoxin | cytosol | 1.2.7.3, 1.2.7.9 | - | -
rxn11735 | ATP + 2-Oxoglutarate + H2CO3 -> H+ + ADP + Phosphate + Oxalosuccinate | cytosol | 6.4.1.7 | NC_022997_1_1104429_1105784 or NC_022997_1_1811331_1812785 | -
(S)-malate hydro-lyase (fumarate-forming) | L-Malate <-> H2O + Fumarate | cytosol | 4.2.1.2 | NC_022997_1_3262316_3260946 | -
fumarate reductase | Fumarate + Menaquinol 8 -> Succinate + Menaquinone 8 | cytosol | 1.3.5.1 | NC_022997_1_384419_382635 or NC_022997_1_496259_496945 | -
Succinate:CoA ligase (ADP-forming) | ATP + CoA + Succinate <-> ADP + Phosphate + Succinyl-CoA | cytosol | 6.2.1.5 | (NC_022997_1_3288383_3289540 or NC_022997_1_501510_502697) and (NC_022997_1_3289574_3290452 or NC_022997_1_502752_503645) | -
fumarate reductase complex (i.e. FRD, involved in anaerobic respiration, repressed in aerobic respiration) | Succinate + Ubiquinone-8 -> Fumarate + Ubiquinol-8 | cytosol | 1.3.5.1 | NC_022997_1_384419_382635 or NC_022997_1_496259_496945 | -
fumarate reductase | Fumarate + 2-Demethylmenaquinol 8 -> Succinate + 2-Demethylmenaquinone 8 | cytosol | 1.3.5.1 | NC_022997_1_384419_382635 or NC_022997_1_496259_496945 | -
Succinic dehydrogenase | Succinate + Ubiquinone-6 -> Fumarate + Ubiquinol-6 | cytosol | 1.3.5.1 | NC_022997_1_384419_382635 or NC_022997_1_496259_496945 | -
succinate dehydrogenase (menaquinol 7:0 proton) | Fumarate [cytosol] + mql7 [extracellular space] <-> Succinate [cytosol] + Menaquinone 7 [extracellular space] | several | 1.3.5.1 | NC_022997_1_384419_382635 or NC_022997_1_496259_496945 | -
succinate dehydrogenase (methylmenaquinol 7: 0proton) | Fumarate [cytosol] + methymenaquinol 7 [extracellular space] -> Succinate [cytosol] + methylmenaquinone 7 [extracellular space] | several | 1.3.5.1 | NC_022997_1_384419_382635 or NC_022997_1_496259_496945 | -
Citrate:CoA ligase (ADP-forming) | H+ + ATP + CoA + Citrate -> ADP + Phosphate + (3S)-Citryl-CoA | cytosol | 6.2.1.18 | - | -
citrate hydroxymutase | Citrate <-> Isocitrate | cytosol | 4.2.1.3, 4.2.1.4 | - | -
isocitrate hydro-lyase (cis-aconitate-forming) | Isocitrate <-> H2O + cis-Aconitate | cytosol | 4.2.1.3, 4.2.1.4 | - | -
citrate hydro-lyase (cis-aconitate-forming) | Citrate <-> H2O + cis-Aconitate | cytosol | 4.2.1.3, 4.2.1.4 | - | -
isocitrate hydro-lyase (cis-aconitate-forming) | D-threo-Isocitric acid <-> H2O + cis-Aconitate | cytosol | 4.2.1.3, 4.2.1.4 | - | -
isocitrate hydro-lyase (cis-aconitate-forming) | D-erythro-Isocitric acid <-> H2O + cis-Aconitate | cytosol | 4.2.1.3, 4.2.1.4 | - | -
Itaconate:CoA ligase (ADP-forming) | H+ + ATP + CoA + Itaconate <-> ADP + Phosphate + Itaconyl-CoA | cytosol | 6.2.1.5 | (NC_022997_1_3288383_3289540 or NC_022997_1_501510_502697) and (NC_022997_1_3289574_3290452 or NC_022997_1_502752_503645) | -
citrate hydroxymutase | Citrate <-> D-threo-Isocitric acid | cytosol | 4.2.1.3, 4.2.1.4 | - | -
citrate hydroxymutase | Citrate <-> D-erythro-Isocitric acid | cytosol | 4.2.1.3, 4.2.1.4 | - | -

Genes: NC_022997_1_500410_501351, NC_022997_1_3288383_3289540, NC_022997_1_501510_502697, NC_022997_1_3289574_3290452, NC_022997_1_502752_503645, NC_022997_1_3262316_3260946, NC_022997_1_384419_382635, NC_022997_1_496259_496945, NC_022997_1_1104429_1105784, NC_022997_1_1811331_1812785